galanaerobicNO3 (SBRG/MetPath): Methylglyoxal Metabolism
Organism: Escherichia coli str. K-12 substr. MG1655
9 reactions and 8 genes.

reaction | equation | compartment | EC | gene rule | PMID
AACTOOR: Aminoacetone:oxygen oxidoreductase(deaminating)(flavin-containing) | Aminoacetone + H2O + O2 -> Hydrogen peroxide + Methylglyoxal + Ammonium | cytosol | 1.4.3.21, 1.4.3.4, 1.4.3.6 | - | -
ALR2: Aldose reductase (methylglyoxal) | H+ + Methylglyoxal + Nicotinamide adenine dinucleotide phosphate - reduced -> Acetol + Nicotinamide adenine dinucleotide phosphate | cytosol | 1.1.1, 1.1.1.- | dkgA [b3012] or dkgB [b0207] or yeaE [b1781] or gpr [b3001] | -
GLYOX3: Glyoxalase III | H2O + Methylglyoxal -> H+ + D-Lactate | cytosol | 4.2.1.130 | - | -
LALDO2x: D-Lactaldehyde:NAD+ 1-oxidoreductase | H+ + Methylglyoxal + Nicotinamide adenine dinucleotide - reduced -> D-Lactaldehyde + Nicotinamide adenine dinucleotide | cytosol | 1.1.1.78, 1.1.1.79 | gldA [b3945] | -
LCARR: Lacaldehyde reductase (R-propane-1,2-diol forming) | H+ + D-Lactaldehyde + Nicotinamide adenine dinucleotide - reduced <-> (R)-Propane-1,2-diol + Nicotinamide adenine dinucleotide | cytosol | 1.1.1.77 | - | -
LALDO3: L-Lactaldehyde:NADP+ 1-oxidoreductase | H+ + Methylglyoxal + Nicotinamide adenine dinucleotide phosphate - reduced -> L-Lactaldehyde + Nicotinamide adenine dinucleotide phosphate | cytosol | 1.1.1.283, 1.2.1.49 | - | -
LGTHL: Lactoylglutathione lyase | Reduced glutathione + Methylglyoxal -> (R)-S-Lactoylglutathione | cytosol | 4.4.1.5 | gloA [b1651] | -
GLYOX: Hydroxyacylglutathione hydrolase | H2O + (R)-S-Lactoylglutathione -> Reduced glutathione + H+ + D-Lactate | cytosol | 3.1.2.6 | gloB [b0212] | -
MGSA: Methylglyoxal synthase | Dihydroxyacetone phosphate -> Methylglyoxal + Phosphate | cytosol | 4.2.3.3 | mgsA [b0963] | -

Genes: dkgA, dkgB, yeaE, gpr, gloB, gldA, gloA, mgsA